AGORA2 Escherichia coli MP021017 4: Butanoate metabolism
Organism: Escherichia coli MP021017 4
10 reactions and 11 genes.

1. (S)-3-Hydroxybutanoyl-coa[c] 3-epimerase (3HBCOAE), EC 5.1.2.3
   (S)-3-hydroxybutanoyl-CoA(4-) ⇌ (R)-3-hydroxybutanoyl-CoA(4-)  (cytosol)
   Genes: (ECMP0210174_RS13860 or ECMP0210174_RS22640) or (ECMP0210174_RS22640 or ECMP0210174_RS13860)

2. Acetyl-CoA:acetoacetyl-CoA transferase, reversible (ACACCTr), EC 2.8.3.8
   Acetoacetyl-CoA + Acetate ⇌ Acetoacetate + Acetyl-CoA  (cytosol)
   Genes: (ECMP0210174_RS10005 or ECMP0210174_RS13255) and (ECMP0210174_RS10005 or ECMP0210174_RS13260)

3. (R)-3-Hydroxybutanoate:NAD+ oxidoreductase (BDH), EC 1.1.1.30
   (R)-3-hydroxybutyrate + NAD+ ⇌ Acetoacetate + H+ + NADH  (cytosol)
   Genes: ECMP0210174_RS16190

4. Acetyl-CoA:butyrate-CoA transferase, reversible (BUTCTr), EC 2.8.3.8
   Acetate + Butanoyl-CoA ⇌ Acetyl-CoA + Butyrate  (cytosol)
   Genes: (ECMP0210174_RS10005 or ECMP0210174_RS13260) and (ECMP0210174_RS13255 or ECMP0210174_RS10005)

5. glutaryl-CoA dehydrogenase (GLUTCOADH2), EC 1.3.8.6
   FAD + glutaryl-CoA(5-) + H+ → crotonoyl-CoA(4-) + CO2 + FADH2  (cytosol)

6. acyl-CoA dehydrogenase (butanoyl-CoA) (ACOAD1), EC 1.3.8.1
   crotonoyl-CoA(4-) + H+ + NADH ⇌ Butanoyl-CoA + NAD+  (cytosol)
   Genes: ECMP0210174_RS02120

7. acyl-CoA dehydrogenase (butanoyl-CoA) (ACOAD1fi)
   Butanoyl-CoA + FAD → crotonoyl-CoA(4-) + FADH2  (cytosol)
   Genes: WP_001412132.1

8. malate decarboxylating oxidoreductase (decarboxylating) (MALDDH), EC 1.1.1.83
   D-Malate + NAD+ → CO2 + NADH + Pyruvate  (cytosol)
   Genes: ECMP0210174_RS10825 and ECMP0210174_RS10825

9. succinate-semialdehyde dehydrogenase (NAD), reversible (SSALxr), EC 1.2.1.16, 1.2.1.24
   H2O + NAD+ + Succinic semialdehyde ⇌ 2 H+ + NADH + Succinate  (cytosol)
   Genes: ECMP0210174_RS08990

10. succinate-semialdehyde dehydrogenase (NADP), reversible (SSALyr), EC 1.2.1.16
   H2O + NADP+ + Succinic semialdehyde ⇌ 2 H+ + NADPH + Succinate  (cytosol)
   Genes: ECMP0210174_RS15800